Amino sugar and nucleotide sugar metabolism in Halobacillus halophilus DSM 2266
Subsystem of KBase model GCF_000284515.1, a genome-scale metabolic model of Halobacillus halophilus DSM 2266. It holds 13 reactions and 16 genes.
The model file names no subsystems; reactions are grouped by the subsystem or pathway that their identifiers have in BiGG, VMH, KEGG or MetaCyc, so a group may be only a fragment of its pathway.

1. N-Acetyl-D-glucosamine-6-phosphate amidohydrolase, EC 3.5.1.25
   H2O + N-Acetyl-D-glucosamine 6-phosphate ⇌ Acetate + D-Glucosamine phosphate  (cytosol)
   Genes: HBHAL_RS03635
   KEGG R02059

2. D-glucosamine-6-phosphate aminohydrolase (ketol isomerizing), EC 3.5.99.6
   H2O + D-Glucosamine phosphate → NH3 + D-fructose-6-phosphate  (cytosol)
   Genes: HBHAL_RS03640
   KEGG R00765

3. D-Glucosamine 1-phosphate 1,6-phosphomutase, EC 5.4.2.10
   D-Glucosamine1-phosphate ⇌ D-Glucosamine phosphate  (cytosol)
   Genes: HBHAL_RS01050
   KEGG R02060

4. UDP-N-acetylmuramate:NADP+ oxidoreductase, EC 1.1.1.158, 1.3.1.98
   NADP + UDP-MurNAc ⇌ NADPH + H+ + UDP-N-acetylglucosamine enolpyruvate  (cytosol)
   Genes: HBHAL_RS14535
   KEGG R03192

5. Phosphoenolpyruvate:UDP-N-acetyl-D-glucosamine 1-carboxyvinyl-transferase, EC 2.5.1.7
   UDP-N-acetylglucosamine + Phosphoenolpyruvate ⇌ Phosphate + UDP-N-acetylglucosamine enolpyruvate  (cytosol)
   Genes: HBHAL_RS17385 and HBHAL_RS17545
   KEGG R00660

6. chitobiose N-acetylglucosaminohydrolase, EC 3.2.1.52
   H2O + Chitobiose → 2 N-Acetyl-D-glucosamine  (cytosol)
   Genes: HBHAL_RS18710
   KEGG R00022

7. Acetyl-CoA:D-glucosamine-1-phosphate N-acetyltransferase, EC 2.3.1.157
   Acetyl-CoA + D-Glucosamine1-phosphate → CoA + H+ + N-Acetyl-D-glucosamine1-phosphate  (cytosol)
   Genes: HBHAL_RS00350
   KEGG R05332

8. UTP:N-acetyl-alpha-D-glucosamine-1-phosphate uridylyltransferase, EC 2.7.7.23
   UTP + N-Acetyl-D-glucosamine1-phosphate ⇌ PPi + UDP-N-acetylglucosamine  (cytosol)
   Genes: HBHAL_RS00350
   KEGG R00416

9. UDP-N-acetyl-D-glucosamine 2-epimerase, EC 3.2.1.183, 5.1.3.14
   H2O + UDP-N-acetylglucosamine → UDP + N-Acetyl-D-mannosamine  (cytosol)
   Genes: HBHAL_RS17455
   KEGG R00414

10. phosphoenolpyruvate:N-acetyl-D-mannosamine C-(1-carboxyvinyl)transferase (phosphate-hydrolysing, 2-carboxy-2-oxoethyl-forming), EC 2.5.1.56, 4.1.3.19
   H2O + Phosphoenolpyruvate + N-Acetyl-D-mannosamine → Phosphate + Neu5Ac  (cytosol)
   Genes: HBHAL_RS02360
   KEGG R01804

11. UDP-N-acetyl-D-glucosamine 4-epimerase, EC 5.1.3.2, 5.1.3.7
   UDP-N-acetylglucosamine ⇌ UDP-N-acetyl-D-galactosamine  (cytosol)
   Genes: HBHAL_RS16675 and HBHAL_RS17095 and HBHAL_RS15160 and HBHAL_RS02340
   KEGG R00418

12. UDP-N-acetyl-D-glucosamine 2-epimerase, EC 5.1.3.14
   UDP-N-acetylglucosamine ⇌ UDP-N-acetyl-D-mannosamine  (cytosol)
   Genes: HBHAL_RS17455
   KEGG R00420

13. UDP-N-acetyl-D-mannosamine:NAD+ 1-oxidoreductase, EC 1.1.1.-, 1.1.1.336
   H2O + 2 NAD + UDP-N-acetyl-D-mannosamine ⇌ 2 NADH + 3 H+ + UDP-N-acetyl-D-mannosaminouronate  (cytosol)
   Genes: HBHAL_RS16645 and HBHAL_RS16830
   KEGG R03317